Integrated stress response (ISR) signaling pathway - Synechococcus sp. LA31
KEGG pathway synl04156
Organism: Synechococcus sp. LA31 (Prokaryotes > Bacteria > Cyanobacteriota > Synechococcus)
Projected from a reference pathway through KEGG orthologs, so not all of it need apply to this organism.
Only part of this genome's gene assignments is listed here.
Class: Cellular Processes > Cell growth and death

Genes
* dnaK (KJJ24_04470): molecular chaperone DnaK [K04043]
* dnaK (KJJ24_12050): molecular chaperone DnaK [K04043]
* groL (KJJ24_07660): (GenBank) chaperonin GroEL [K04077; EC 5.6.1.7]
* groL (KJJ24_14455): (GenBank) chaperonin GroEL [K04077; EC 5.6.1.7]
* htpG (KJJ24_04530): molecular chaperone HtpG [K04079]
